beta-Alanine metabolism in Bdellovibrio bacteriovorus W
Subsystem of KBase model GCF_000525675.1, a genome-scale metabolic model of Bdellovibrio bacteriovorus W. It holds 5 reactions and 5 genes.
The model file names no subsystems; reactions are grouped by the subsystem or pathway that their identifiers have in BiGG, VMH, KEGG or MetaCyc, so a group may be only a fragment of its pathway.

reaction | equation | compartment | EC | gene rule | PMID
rxn02181_c0: 3-Hydroxypropionyl-CoA hydro-lyase | 3-Hydroxypropanoyl-CoA ⇌ H2O + Acrylyl-CoA | cytosol | 4.2.1.116, 4.2.1.17 | BDW_RS09535 and BDW_RS06705 | -
rxn00346_c0: L-aspartate 1-carboxy-lyase (beta-alanine-forming) | L-Aspartate + H+ → CO2 + beta-Alanine | cytosol | 4.1.1.11, 4.1.1.15 | BDW_RS12920 | -
rxn00653_c0: 3-aminopropanal:NAD+ oxidoreductase | NADH + 2 H+ + beta-Alanine ⇌ H2O + NAD + 3-Aminopropanal | cytosol | 1.2.1.-, 1.2.1.19, 1.2.1.3 | BDW_RS06525 | -
rxn02250_c0: primary-amine oxidase | NH3 + H2O2 + 3-Aminopropanal → H2O + O2 + 1,3-Propanediamine | cytosol | 1.4.3.21, 1.4.3.22, 1.4.3.6 | - | -
rxn01791_c0: (R)-Pantoate:beta-alanine ligase (AMP-forming) | ATP + beta-Alanine + Pantoate → PPi + AMP + 2 H+ + PAN | cytosol | 6.3.2.1 | BDW_RS12905 | -

Genes: BDW_RS09535, BDW_RS06705, BDW_RS12920, BDW_RS06525, BDW_RS12905